SRR9222463.asm1 (Gibbons-Lab/2021_microbiome_course_data): Xylan Metabolism
Organism: an organism or community that the file does not name
4 reactions and 2 genes.
The model file names no subsystems; reactions are grouped by the subsystem or pathway that their identifiers have in BiGG, VMH, KEGG or MetaCyc, so a group may be only a fragment of its pathway.

1. Alpha-glucuronidase, de-branching xylan (GLCURS1)
   H2O + Xylan (4 backbone units, 1 glcur side chain) ⇌ D-Glucuronate + Xylotetraose  (cytosol)
   Genes: k79_125_28

2. Exo-xylosidase (XYLOS1)
   3 H2O + Xylotetraose ⇌ 4 D-Xylose  (cytosol)
   Genes: k79_171_5

3. Exo-xylosidase (XYLOS2)
   2 H2O + Xylotriose ⇌ 3 D-Xylose  (cytosol)
   Genes: k79_171_5

4. Exo-xylosidase (XYLOS3)
   H2O + Xylobiose ⇌ 2 D-Xylose  (cytosol)
   Genes: k79_171_5

Genes: k79_125_28, k79_171_5